MAG1 (Sahak212/metabolic_models): L-lysine biosynthesis I
Organism: an organism or community that the file does not name
9 reactions and 9 genes.

reaction | equation | compartment | EC | gene rule | PMID
rxn00337_c0: ATP:L-aspartate 4-phosphotransferase | ATP + L-Aspartate ⇌ ADP + 4-Phospho-L-aspartate | cytosol | 2.7.2.4 | gnl_Prokka_MAG1_2_692625_691234 | -
rxn01643_c0: L-Aspartate-4-semialdehyde:NADP+ oxidoreductase (phosphorylating) | Phosphate + NADP + L-Aspartate4-semialdehyde ⇌ H+ + NADPH + 4-Phospho-L-aspartate | cytosol | 1.2.1.11 | gnl_Prokka_MAG1_2_36967_37974 | -
rxn01644_c0: L-Aspartate-4-semialdehyde hydro-lyase (adding pyruvate and cyclizing) | Pyruvate + L-Aspartate4-semialdehyde → H+ + H2O + (2S,4S)-4-Hydroxy-2,3,4,5-tetrahydrodipicolinate | cytosol | 4.3.3.7, 4.2.1.52 | gnl_Prokka_MAG1_2_35036_35908 | -
rxn02928_c0: 2,3,4,5-Tetrahydrodipicolinate:NAD+ oxidoreductase | H+ + NADH + (2S,4S)-4-Hydroxy-2,3,4,5-tetrahydrodipicolinate → H2O + NAD + tetrahydrodipicolinate | cytosol | 1.17.1.8, 1.3.1.26 | gnl_Prokka_MAG1_2_35904_36656 | -
rxn02929_c0: 2,3,4,5-Tetrahydrodipicolinate:NADP+ oxidoreductase | H+ + NADPH + (2S,4S)-4-Hydroxy-2,3,4,5-tetrahydrodipicolinate → H2O + NADP + tetrahydrodipicolinate | cytosol | 1.17.1.8, 1.3.1.26 | gnl_Prokka_MAG1_2_35904_36656 | -
rxn01973_c0: N-Succinyl-LL-2,6-diaminoheptanedioate amidohydrolase | H2O + N-Succinyl-L-2,6-diaminopimelate → Succinate + LL-2,6-Diaminopimelate | cytosol | 3.5.1.18 | gnl_Prokka_MAG1_2_1890098_1891261 | -
rxn01974_c0: LL-2,6-Diaminoheptanedioate 2-epimerase | LL-2,6-Diaminopimelate ⇌ meso-2,6-Diaminopimelate | cytosol | 5.1.1.7 | gnl_Prokka_MAG1_2_1575846_1576655 or gnl_Prokka_MAG1_2_1378562_1377765 | -
rxn00313_c0: meso-2,6-diaminoheptanedioate carboxy-lyase (L-lysine-forming) | H+ + meso-2,6-Diaminopimelate → CO2 + L-Lysine | cytosol | 4.1.1.20 | gnl_Prokka_MAG1_2_899671_900867 | -
rxn03087_c0: N-Succinyl-L-2,6-diaminoheptanedioate:2-oxoglutarate amino-transferase | 2-Oxoglutarate + N-Succinyl-L-2,6-diaminopimelate ⇌ L-Glutamate + N-Succinyl-L-2-amino-6-oxopimelate | cytosol | 2.6.1.17 | gnl_Prokka_MAG1_2_1325593_1324469 | -

Genes: gnl_Prokka_MAG1_2_899671_900867, gnl_Prokka_MAG1_2_692625_691234, gnl_Prokka_MAG1_2_36967_37974, gnl_Prokka_MAG1_2_35036_35908, gnl_Prokka_MAG1_2_1890098_1891261, gnl_Prokka_MAG1_2_1575846_1576655, gnl_Prokka_MAG1_2_1378562_1377765, gnl_Prokka_MAG1_2_35904_36656, gnl_Prokka_MAG1_2_1325593_1324469